target_model_Cluster23_nrps (kaist-sbml/gem): Citric Acid Cycle
Organism: an organism or community that the file does not name
10 reactions and 23 genes.

1. fumarase (FUM), EC 4.2.1.2
   Fumarate + H2O <-> L-Malate  (cytoplasm)
   Genes: SAP1_RS16740 or SAP1_RS07070

2. malate dehydrogenase (MDH), EC 1.1.1.299, 1.1.1.37
   NAD+ + L-Malate <-> H+ + Oxaloacetate + NADH  (cytoplasm)
   Genes: SAP1_RS17835

3. citrate synthase (CS), EC 2.3.3.1, 2.3.3.16, 2.3.3.3
   Oxaloacetate + H2O + Acetyl-CoA -> Citrate + CoA + H+  (cytoplasm)
   Genes: SAP1_RS27575 or SAP1_RS12705 or SAP1_RS27575 or SAP1_RS12705 or SAP1_RS20015

4. aconitase (half-reaction A, Citrate hydro-lyase) (ACONTa), EC 4.2.1.3
   Citrate <-> cis-Aconitate + H2O  (cytoplasm)
   Genes: SAP1_RS11870

5. aconitase (half-reaction B, Isocitrate hydro-lyase) (ACONTb), EC 4.2.1.3
   H2O + cis-Aconitate <-> Isocitrate  (cytoplasm)
   Genes: SAP1_RS11870

6. isocitrate dehydrogenase (NADP) (ICDHyr), EC 1.1.1.42
   NADP+ + Isocitrate <-> NADPH + CO2 + 2-Oxoglutarate  (cytoplasm)
   Genes: SAP1_RS37165

7. 2-Oxogluterate dehydrogenase (AKGDH), EC 1.2.1.52, 1.2.4.2, 1.8.1.4
   2-Oxoglutarate + NAD+ + CoA -> Succinyl-CoA + CO2 + NADH  (cytoplasm)
   Genes: (SAP1_RS31105 and SAP1_RS15505) or (SAP1_RS03860 and SAP1_RS37835 and SAP1_RS31105) or SAP1_RS17345 or SAP1_RS31110 or SAP1_RS03860 or SAP1_RS11350

8. succinyl-CoA synthetase (ADP-forming) (SUCOAS), EC 6.2.1.5
   Succinate + ATP + CoA <-> Succinyl-CoA + ADP + Phosphate  (cytoplasm)
   Genes: (SAP1_RS17910 and SAP1_RS09625 and SAP1_RS17905 and SAP1_RS09620) or (SAP1_RS17910 and SAP1_RS09625 and SAP1_RS17905 and SAP1_RS09620)

9. 2-Oxogluterate dehydrogenase (NADP via ferredoxin) (AKGDH2)
   CoA + NADP+ + 2-Oxoglutarate -> Succinyl-CoA + CO2 + NADPH  (cytoplasm)
   Genes: (SAP1_RS25240 and SAP1_RS25245) or (SAP1_RS08030 and SAP1_RS25240 and SAP1_RS25245)

10. Citrate lyase (CITL), EC 4.1.3.6
   Citrate -> Oxaloacetate + Acetate  (cytoplasm)
   Genes: SAP1_RS31910